One subsystem of AGORA2 Ruminococcus nov ERR2230055, a genome-scale metabolic model of Ruminococcus nov ERR2230055, version 2.01: 10 reactions and 12 genes.

- D-Erythrose 4-phosphate + Water + Phosphoenolpyruvate => 2-Dehydro-3-deoxy-D-arabino-heptonate 7-phosphate + hydrogenphosphate in the cytosol. 3-deoxy-D-arabino-heptulosonate 7-phosphate synthetase (EC 4.1.2.15), encoded by unknown genes and ERR2230055.contigs.RAST.CDS.795.
- 2-Dehydro-3-deoxy-D-arabino-heptonate 7-phosphate => 3-Dehydroquinate + hydrogenphosphate in the cytosol. 3-dehydroquinate synthase (EC 4.2.3.4), encoded by ERR2230055.contigs.RAST.CDS.1991.
- 3-Dehydroquinate => 3-Dehydroshikimate + Water in the cytosol. 3-dehydroquinate dehydratase, irreversible (EC 4.2.1.10), encoded by ERR2230055.contigs.RAST.CDS.2182.
- 3-Dehydroshikimate + proton + Nicotinamide adenine dinucleotide phosphate - reduced <=> Nicotinamide adenine dinucleotide phosphate + Shikimate in the cytosol. shikimate dehydrogenase (EC 1.1.1.25), encoded by ERR2230055.contigs.RAST.CDS.1714.
- ATP + Shikimate => ADP + proton + Shikimate 5-phosphate in the cytosol. shikimate kinase (EC 2.7.1.71), encoded by ERR2230055.contigs.RAST.CDS.934.
- Phosphoenolpyruvate + Shikimate 5-phosphate <=> 5-O-(1-Carboxyvinyl)-3-phosphoshikimate + hydrogenphosphate in the cytosol. 3-phosphoshikimate 1-carboxyvinyltransferase (EC 2.5.1.19), encoded by ERR2230055.contigs.RAST.CDS.1992.
- 5-O-(1-Carboxyvinyl)-3-phosphoshikimate => chorismate + hydrogenphosphate in the cytosol. chorismate synthase (EC 4.2.3.5), encoded by ERR2230055.contigs.RAST.CDS.1993.
- 4-Hydroxy-2-oxopentanoate => Acetaldehyde + Pyruvate in the cytosol. 4-hydroxy-2-oxopentanoate aldolase (EC 4.1.3.39), encoded by ERR2230055.contigs.RAST.CDS.2334.
- 2-Oxoglutarate + L-phenylalanine <=> L-glutamate + keto-phenylpyruvate in the cytosol. Phenylalanine Transaminase (EC 2.6.1.1, 2.6.1.42, 2.6.1.5, 2.6.1.57, 2.6.1.58, 2.6.1.9), encoded by (ERR2230055.contigs.RAST.CDS.475 or ERR2230055.contigs.RAST.CDS.1561 or ERR2230055.contigs.RAST.CDS.2270) and unknown gene.
- proton + Prephenate => Carbon dioxide + Water + keto-phenylpyruvate in the cytosol. prephenate dehydratase (EC 4.2.1.51), encoded by ERR2230055.contigs.RAST.CDS.952.

Subsystem: Phenylalanine metabolism